Chlorocyclohexane and chlorobenzene degradation in Agathobacter rectalis M104/1
Subsystem of 657317.3 (emmamglass/Bacterial_Pathogens_GENRE_Database), a genome-scale metabolic model of Agathobacter rectalis M104/1. It holds 6 reactions and 2 genes.
The model file names no subsystems; reactions are grouped by the subsystem or pathway that their identifiers have in BiGG, VMH, KEGG or MetaCyc, so a group may be only a fragment of its pathway.
Gene identifiers with a prefix, such as lsl:LSL_0676, appear to be sequence matches in KEGG and can belong to other species.

1. Chloroacetic acid halidohydrolase, EC 3.8.1.2, 3.8.1.3
   Chloroacetic acid + H2O ⇌ Cl- + Glycolate + H+  (cytosol)
   Genes: lsl:LSL_0676

2. 4-carboxymethylenebut-2-en-4-olide lactonohydrolase, EC 3.1.1.45
   trans-4-Carboxymethylenebut-2-en-4-olide + H2O ⇌ Maleylacetate + H+  (cytosol)
   Genes: lgl:AO203_08880

3. 4-Carboxymethylenebut-2-en-4-olide lactonohydrolase, EC 3.1.1.45
   4-Carboxymethylenebut-2-en-4-olide + H2O ⇌ H+ + Maleylacetate  (cytosol)
   Genes: lgl:AO203_08880

4. 4-carboxymethylenebut-2-en-4-olide lactonohydrolase, EC 3.1.1.45
   2,5-Dichloro-carboxymethylenebut-2-en-4-olide + H2O → 2,5-Dichloro-4-oxohex-2-enedioate + H+  (cytosol)
   Genes: lgl:AO203_08880

5. 2,3,5-trichlorodienelactone lactonohydrolase, EC 3.1.1.45
   2,3,5-Trichlorodienelactone + H2O → 2,3,5-Trichloromaleylacetate + H+  (cytosol)
   Genes: lgl:AO203_08880

6. Protoanemonin lactonohydrolase, EC 3.1.1.45
   Protoanemonin + H2O ⇌ cis-Acetylacrylate + H+  (cytosol)
   Genes: lgl:AO203_08880